reconC (gabrielatof/MCF7-Fn-MetabolicModel): Purine catabolism
Organism: Homo sapiens
3 reactions and 3 genes.

1. ATP pyrophosphohydrolase Purine metabolism EC:3.6.1.5
   H2O + ADP(3-) -> H+ + phosphate + AMP(2-)  (cytoplasm)
   Genes: ENTPD8 [HGNC:24860] or ENTPD1 [HGNC:3363] or ENTPD3 [HGNC:3365]
   Evidence: PMID 11278936

2. ITP diphosphohydrolase Purine metabolism EC:3.6.1.5
   H2O + ITP(3-) <-> H+ + phosphate + IDP(3-)  (extracellular space)
   Genes: ENTPD8 [HGNC:24860] or ENTPD1 [HGNC:3363] or ENTPD3 [HGNC:3365]
   Evidence: PMID 15652174, 16752921, 17095758

3. Facilitated diffusion
   adenosine [cytoplasm] + inosine [extracellular space] <-> inosine [cytoplasm] + adenosine [extracellular space]
   Evidence: PMID 1550832, 8438778